bin_006 (David-Lee86/min-com-choc): protein S-nitrosylation and denitrosylation
Organism: an organism or community that the file does not name
5 reactions and 2 genes.

1. RXN-17886
   S-(hydroxysulfenamide)glutathione + glutathione -> glutathione disulfide + hydroxylamine  (cytosol)

2. Ammonia:(acceptor) oxidoreductase
   2 H+ + hydroxylamine + NADH -> ammonium + H2O + NAD+  (cytosol)

3. RXN-17880
   a [protein]-L-cysteine + nitric oxide + dioxygen -> a [protein] 3-nitrosothio-L-alanine + superoxide + H+  (cytosol)

4. RXN-17887
   a [protein] 3-nitrosothio-L-alanine + glutathione <-> a [protein]-L-cysteine + S-nitrosoglutathione  (cytosol)

5. RXN-17884
   S-nitrosoglutathione + NADH + H+ -> S-(hydroxysulfenamide)glutathione + NAD+  (cytosol)
   Genes: (bin_006_contig64_111425_111793_-) or (bin_006_contig64_111826_112311_-)